Cofactor and Prosthetic Group Biosynthesis in an organism or community that the file does not name
Subsystem of MegaModel for ASV00410 from 2 GCFs (ModelSEED/ProjectNotebooks), a genome-scale metabolic model of an organism or community that the file does not name. It holds 51 reactions and 45 genes.
The model file names no subsystems; reactions are grouped by the subsystem or pathway that their identifiers have in BiGG, VMH, KEGG or MetaCyc, so a group may be only a fragment of its pathway.

1. acyl-carrier protein synthase (ACPS1), EC 2.7.8.7
   apoprotein + Coenzyme A -> adenosine 3,5-bismonophosphate(4-) + acyl carrier protein + proton  (cytosol)

2. S-adenosylmethione:2-demthylmenaquinole methyltransferase (menaquinone 8) (AMMQLT8), EC 2.1.1.163
   2-Demethylmenaquinol 8 + S-Adenosyl-L-methionine -> Menaquinol 8 + S-Adenosyl-L-homocysteine + proton  (cytosol)
   Genes: 1127131.3.peg.115

3. Cobinamide adenyltransferase (CBIAT), EC 2.5.1.17
   Cobinamide + ATP + proton <-> Adenosyl cobinamide + triphosphate(5-)  (cytosol)

4. Adenosyl cobinamide kinase (ADOCBIK), EC 2.7.1.156
   Adenosyl cobinamide + ATP -> Adenosyl cobinamide phosphate + ADP + proton  (cytosol)

5. Adenosyl cobinamide phosphate guanyltransferase (ACBIPGT), EC 2.7.1.156
   Adenosyl cobinamide phosphate + GTP + proton -> Adenosine-GDP-cobinamide + Diphosphate  (cytosol)

6. Adenosylcobalamin 5-phosphate synthase (ADOCBLS), EC 3.1.3.73
   N1-(alpha-D-ribosyl)-5,6-dimethylbenzimidazole + Adenosine-GDP-cobinamide -> Adenosylcobalamin + GMP + proton  (cytosol)

7. 4-(cytidine 5-diphospho)-2-C-methyl-D-erythritol kinase (CDPMEK), EC 2.7.1.148
   4-(cytidine 5-diphospho)-2-C-methyl-D-erythritol + ATP -> 2-phospho-4-(cytidine 5-diphospho)-2-C-methyl-D-erythritol + ADP + proton  (cytosol)
   Genes: g.24438.CDS.747

8. 3,4-Dihydroxy-2-butanone-4-phosphate synthase (DB4PS), EC 4.1.99.12
   D-ribulose 5-phosphate(2-) -> 3,4-dihydroxy-2-butanone 4-phosphate + Formate + proton  (cytosol)
   Genes: 1127131.3.1956_7.peg or 1127131.3.748_6.peg

9. riboflavin synthase (RBFSa), EC 2.5.1.9
   4-(1-D-Ribitylamino)-5-aminouracil + 3,4-dihydroxy-2-butanone 4-phosphate -> 6,7-Dimethyl-8-(1-D-ribityl)lumazine + 2 Water + hydrogenphosphate  (cytosol)
   Genes: 1127131.3.1955_8.peg

10. riboflavin synthase (RBFSb), EC 2.5.1.9
   2 6,7-Dimethyl-8-(1-D-ribityl)lumazine -> 4-(1-D-Ribitylamino)-5-aminouracil + Riboflavin  (cytosol)
   Genes: 1127131.3.1957_10.peg

11. flavin reductase (NAD) (FLVRx), EC 1.5.1.36, 1.5.1.41
   Riboflavin + proton + Nicotinamide adenine dinucleotide - reduced -> Reduced riboflavin + Nicotinamide adenine dinucleotide  (cytosol)
   Genes: g.24438.CDS.1038

12. Riboflavin Kinase (RBFK), EC 2.7.1.26
   ATP + Riboflavin -> ADP + FMN + proton  (cytosol)
   Genes: 1127131.3.531_17_19.peg

13. FMN Adenylyltransferase (FMNAT), EC 2.7.7.2
   FMN + ATP + proton -> Flavin adenine dinucleotide oxidized + Diphosphate  (cytosol)
   Genes: 1127131.3.531_17_19.peg

14. dihydrofolate synthase (DHFS), EC 6.3.2.12
   Dihydropteroate + ATP + L-glutamate -> ADP + 7,8-Dihydrofolate + proton + hydrogenphosphate  (cytosol)
   Genes: 1127131.3.1282_11_19.peg or 1127131.3.1486_11_19.peg

15. Dihydrofolate Reductase (DHFR), EC 1.5.1.3
   7,8-Dihydrofolate + proton + Nicotinamide adenine dinucleotide phosphate - reduced <-> Nicotinamide adenine dinucleotide phosphate + 5,6,7,8-Tetrahydrofolate  (cytosol)
   Genes: 1127131.3.218_12.peg

16. Dephospho Coenzyme A Kinase (DPCOAK), EC 2.7.1.24
   Dephospho-CoA + ATP -> ADP + Coenzyme A + proton  (cytosol)
   Genes: 1127131.3.1385_12.peg

17. Erythrose 4-phosphate dehydrogenase (E4PD), EC 1.2.1.72
   D-Erythrose 4-phosphate + Water + Nicotinamide adenine dinucleotide <-> 4-Phospho-D-erythronate + 2 proton + Nicotinamide adenine dinucleotide - reduced  (cytosol)
   Genes: 1127131.3.1769.peg

18. Erythronate 4-phosphate (4per) dehydrogenase (PERD), EC 1.1.1.290
   4-Phospho-D-erythronate + Nicotinamide adenine dinucleotide <-> 2-Oxo-3-hydroxy-4-phosphobutanoate + proton + Nicotinamide adenine dinucleotide - reduced  (cytosol)
   Genes: 1127131.3.708_4.peg

19. Gamma-Glutamylcysteine Synthetase (GLUCYS), EC 6.3.2.2
   ATP + L-cysteine + L-glutamate -> gamma-L-Glutamyl-L-cysteine + ADP + proton + hydrogenphosphate  (cytosol)
   Genes: g.24438.CDS.1386

20. Glutamyl-tRNA synthetase (GLUTRS), EC 6.1.1.17
   tRNA (Glu) + ATP + L-glutamate -> L-Glutamyl-tRNA(Glu) + AMP + Diphosphate  (cytosol)
   Genes: g.24438.CDS.1848

21. GTP cyclohydrolase II (25drapp) (GTPCII2), EC 3.5.4.25
   GTP + 3 Water -> 2,5-Diamino-6-(ribosylamino)-4-(3H)-pyrimidinone 5-phosphate + Formate + 2 proton + Diphosphate  (cytosol)
   Genes: 1127131.3.peg.1956

22. diaminohydroxyphosphoribosylaminopryrimidine deaminase (25drapp) (DHPPDA2), EC 3.5.4.26
   2,5-Diamino-6-(ribosylamino)-4-(3H)-pyrimidinone 5-phosphate + Water + proton -> 5-Amino-6-(5-phosphoribosylamino)uracil + Ammonium  (cytosol)
   Genes: 1127131.3.1958_2_5.peg

23. 5-amino-6-(5-phosphoribosylamino)uracil reductase (APRAUR), EC 1.1.1.193
   5-Amino-6-(5-phosphoribosylamino)uracil + proton + Nicotinamide adenine dinucleotide phosphate - reduced -> 5-Amino-6-(5-phosphoribitylamino)uracil + Nicotinamide adenine dinucleotide phosphate  (cytosol)
   Genes: 1127131.3.1958_2_5.peg

24. GTP diphosphokinase (GTPDPK), EC 2.7.6.5
   ATP + GTP -> Guanosine 3-diphosphate 5-triphosphate + AMP + proton  (cytosol)
   Genes: g.24438.CDS.526 or g.24438.CDS.391 or g.24438.CDS.19

25. hydroxyethylthiazole kinase (HETZK), EC 2.7.1.50
   4-Methyl-5-(2-hydroxyethyl)-thiazole + ATP -> 4-Methyl-5-(2-phosphoethyl)-thiazole + ADP + proton  (cytosol)
   Genes: g.24438.CDS.1043

26. thiamine-phosphate diphosphorylase (TMPPP), EC 2.5.1.3
   2-Methyl-4-amino-5-hydroxymethylpyrimidine diphosphate + 4-Methyl-5-(2-phosphoethyl)-thiazole + proton -> Diphosphate + Thiamin monophosphate  (cytosol)
   Genes: 1127131.3.peg.1531 or 1127131.3.peg.1925

27. thiamine-phosphate kinase (TMPK), EC 2.7.4.16
   Thiamin monophosphate + ATP -> ADP + Thiamine diphosphate  (cytosol)
   Genes: g.24438.CDS.848

28. hydroxymethylpyrimidine kinase (ATP) (HMPK1), EC 2.7.1.49
   4-Amino-5-hydroxymethyl-2-methylpyrimidine + ATP -> 4-Amino-2-methyl-5-phosphomethylpyrimidine + ADP + proton  (cytosol)
   Genes: 1127131.3.peg.1926 or 1127131.3.peg.193

29. phosphomethylpyrimidine kinase (PMPK), EC 2.7.4.7
   4-Amino-2-methyl-5-phosphomethylpyrimidine + ATP -> 2-Methyl-4-amino-5-hydroxymethylpyrimidine diphosphate + ADP  (cytosol)
   Genes: 1127131.3.1926_18.peg

30. isochorismate synthase (ICHORS), EC 5.4.99.6
   chorismate <-> Isochorismate  (cytosol)
   Genes: 1127131.3.1161.peg

31. Isopentenyl-Diphosphate D-Isomerase (IPDDI), EC 5.3.3.2
   Isopentenyl diphosphate <-> Dimethylallyl diphosphate  (cytosol)
   Genes: g.24438.CDS.31

32. Dimethylallyltranstransferase (DMATT), EC 2.5.1.1
   Dimethylallyl diphosphate + Isopentenyl diphosphate -> Geranyl diphosphate + Diphosphate  (cytosol)
   Genes: g.24438.CDS.1612 and g.24438.CDS.1612 and unknown gene and g.24438.CDS.1612

33. Geranyltranstransferase (GRTT), EC 2.5.1.10
   Geranyl diphosphate + Isopentenyl diphosphate -> Farnesyl diphosphate + Diphosphate  (cytosol)
   Genes: (unknown gene and g.24438.CDS.1612 and g.24438.CDS.1612 and g.24438.CDS.1612) or g.24438.CDS.1612

34. Undecaprenyl diphosphate synthase (UDCPDPS), EC 2.5.1.31
   Farnesyl diphosphate + 8 Isopentenyl diphosphate -> 8 Diphosphate + Undecaprenyl diphosphate  (cytosol)
   Genes: g.24438.CDS.1487

35. NAD Kinase (NADK), EC 2.7.1.23
   ATP + Nicotinamide adenine dinucleotide -> ADP + proton + Nicotinamide adenine dinucleotide phosphate  (cytosol)
   Genes: g.24438.CDS.886

36. NAD synthase (nh3) (NADS1), EC 6.3.1.5, 6.3.5.1
   Deamino-NAD+ + ATP + Ammonium -> AMP + proton + Nicotinamide adenine dinucleotide + Diphosphate  (cytosol)
   Genes: 1127131.3.298.peg

37. nicotinamide-nucleotide adenylyltransferase (NMNAT), EC 2.7.7.1, 2.7.7.18
   NMN + ATP + proton -> Nicotinamide adenine dinucleotide + Diphosphate  (cytosol)
   Genes: g.24438.CDS.1935

38. nicotinamidase (NNAM), EC 3.5.1.19
   Nicotinamide + Water -> Nicotinate + Ammonium  (cytosol)
   Genes: g.24438.CDS.212

39. Nicotinate-nucleotide dimethylbenzimidazole phosphoribosyltransferase (NNDMBRT), EC 2.4.2.21
   5,6-Dimethylbenzimidazole + Nicotinate D-ribonucleotide -> N1-(5-Phospho-alpha-D-ribosyl)-5,6-dimethylbenzimidazole + proton + Nicotinate  (cytosol)

40. alpha-ribazole 5-phosphate phosphatase (RZ5PP), EC 3.1.3.-
   N1-(5-Phospho-alpha-D-ribosyl)-5,6-dimethylbenzimidazole + Water -> hydrogenphosphate + N1-(alpha-D-ribosyl)-5,6-dimethylbenzimidazole  (cytosol)

41. 2-Octaprenyl-6-methoxy-benzoquinol methylase (OMBZLM), EC 2.1.1.201
   2-Octaprenyl-6-methoxy-1,4-benzoquinol + S-Adenosyl-L-methionine -> 2-Octaprenyl-3-methyl-6-methoxy- 1,4-benzoquinol + S-Adenosyl-L-homocysteine + proton  (cytosol)
   Genes: 1127131.3.peg.115

42. Pantothenate Kinase (PNTK), EC 2.7.1.33
   (R)-Pantothenate + ATP -> D-4-Phosphopantothenate + ADP + proton  (cytosol)
   Genes: 1127131.3.1825_7.peg

43. Phosphopantothenoylcysteine Decarboxylase (PPCDC), EC 4.1.1.36
   N-((R)-4-Phosphopantothenoyl)-L-cysteine + proton -> Pantetheine 4-phosphate + Carbon dioxide  (cytosol)
   Genes: 1127131.3.1874.peg

44. Pyridoxamine Kinase (PYDAMK), EC 2.7.1.35
   Pyridoxamine + ATP -> Pyridoxamine 5-phosphate + ADP + proton  (cytosol)
   Genes: g.24438.CDS.698

45. Pyridoxal Kinase (PYDXK), EC 2.7.1.35
   Pyridoxal + ATP -> Pyridoxal 5-phosphate + ADP + proton  (cytosol)
   Genes: 1127131.3.193_12.peg

46. Pyridoxine Kinase (PYDXNK), EC 2.7.1.35
   Pyridoxine + ATP -> Pyridoxine 5-phosphate + ADP + proton  (cytosol)
   Genes: g.24438.CDS.698

47. 2-succinyl-6-hydroxy-2,4-cyclohexadiene-1-carboxylate synthase (SHCHCS3), EC 4.2.99.20
   2-Succinyl-5-enolpyruvyl-6-hydroxy-3-cyclohexene-1-carboxylate -> 2-Succinyl-6-hydroxy-2,4-cyclohexadiene-1-carboxylate + Pyruvate  (cytosol)
   Genes: 1127131.3.1159.peg

48. O-succinylbenzoate-CoA synthase (SUCBZS), EC 4.2.1.-
   2-Succinyl-6-hydroxy-2,4-cyclohexadiene-1-carboxylate -> Water + o-Succinylbenzoate  (cytosol)
   Genes: 1127131.3.1158.peg

49. o-succinylbenzoate-CoA ligase (SUCBZL), EC 6.2.1.26
   o-Succinylbenzoate + ATP + Coenzyme A -> AMP + Diphosphate + O-Succinylbenzoyl-CoA  (cytosol)
   Genes: 1127131.3.111.peg

50. naphthoate synthase (NPHS), EC 4.1.3.36
   O-Succinylbenzoyl-CoA -> Coenzyme A + 1,4-Dihydroxy-2-naphthoate  (cytosol)
   Genes: 1127131.3.112.peg

51. 1,4-dihydroxy-2-naphthoate octaprenyltransferase (DHNAOT)
   1,4-Dihydroxy-2-naphthoate + all-trans-Octaprenyl diphosphate -> 2-Demethylmenaquinone 8 + Carbon dioxide + proton + Diphosphate  (cytosol)
   Genes: 1127131.3.1016.peg

Genes: 1127131.3.peg.115, 1127131.3.1958_2_5.peg, g.24438.CDS.747, 1127131.3.1956_7.peg, 1127131.3.748_6.peg, 1127131.3.218_12.peg, 1127131.3.1282_11_19.peg, 1127131.3.1486_11_19.peg, 1127131.3.1016.peg, g.24438.CDS.1612, 1127131.3.1385_12.peg, 1127131.3.1769.peg, g.24438.CDS.1038, 1127131.3.531_17_19.peg, g.24438.CDS.1386, g.24438.CDS.1848, 1127131.3.peg.1956, g.24438.CDS.526, g.24438.CDS.391, g.24438.CDS.19, g.24438.CDS.1043, 1127131.3.peg.1926, 1127131.3.peg.193, 1127131.3.1161.peg, g.24438.CDS.31, g.24438.CDS.886, 1127131.3.298.peg, g.24438.CDS.1935, g.24438.CDS.212, 1127131.3.112.peg, 1127131.3.708_4.peg, 1127131.3.1926_18.peg, 1127131.3.1825_7.peg, 1127131.3.1874.peg, g.24438.CDS.698, 1127131.3.193_12.peg, 1127131.3.1955_8.peg, 1127131.3.1957_10.peg, 1127131.3.1159.peg, 1127131.3.111.peg, 1127131.3.1158.peg, g.24438.CDS.848, 1127131.3.peg.1531, 1127131.3.peg.1925, g.24438.CDS.1487